Central carbon metabolism in an organism or community that the file does not name
Subsystem of Model Exported from COBRA Toolbox (CarolinSchulte/bacteroid-metabolism), a genome-scale metabolic model of an organism or community that the file does not name. It holds 44 reactions and 51 genes.

1. NAD-dependent malic enzyme (dme) (rxn00159), EC 1.1.1.39
   NAD + L-Malate → NADH + CO2 + Pyruvate  (cytosol_0)
   Genes: RL_RS13790
   Note: Dme detected in bacteroid proteome

2. pyruvate dehydrogenase complex E1 - thiamine diphosphate acetaldehyde transferase (rxn00011p), EC 2.2.1.6
   Pyruvate + TPP + H+ → CO2 + 2-Hydroxyethyl-ThPP  (cytosol_0)
   Genes: RL_RS11605 and RL_RS11610
   Note: PdhA and PdhB detected in bacteroid proteome; insertions in both genes cause growth defects on minimal media according to Wheatley et al. 2017

3. pyruvate dehydrogenase complex E1 - pyruvate dehydrogenase (rxn02342), EC 1.2.4.1
   Lipoamide + 2-Hydroxyethyl-ThPP ⇌ TPP + S-Acetyldihydrolipoamide  (cytosol_0)
   Genes: RL_RS11605 and RL_RS11610
   Note: PdhA and PdhB detected in bacteroid proteome; insertions in both genes cause growth defects on minimal media according to Wheatley et al. 2017

4. 2-oxoglutarate dehydrogenase E1 component - reaction 1 (rxn00441), EC 1.2.4.2
   2-Oxoglutarate + TPP + H+ → CO2 + 3-Carboxy-1-hydroxypropyl-ThPP  (cytosol_0)
   Genes: RL_RS22870
   Note: SucA detected in bacteroid proteome; insertions cause growth defects on minimal media according to Wheatley et al. 2017

5. 2-oxoglutarate dehydrogenase E1 component - reaction 2 (rxn02376), EC 1.2.4.2
   Lipoamide + 3-Carboxy-1-hydroxypropyl-ThPP → TPP + S-Succinyldihydrolipoamide  (cytosol_0)
   Genes: RL_RS22870
   Note: SucA 2-fold increased in abundance in bacteroid proteome; insertions cause growth defects on minimal media according to Wheatley et al. 2017

6. 2-oxoglutarate dehydrogenase E2 component (rxn01872), EC 2.3.1.61
   Succinyl-CoA + Dihydrolipoamide ⇌ CoA + S-Succinyldihydrolipoamide  (cytosol_0)
   Genes: RL_RS22860
   Note: SucB detected in bacteroid proteome, gene 4-fold up-regulated; insertions cause growth defects on minimal media according to Wheatley et al. 2017

7. pyruvate dehydrogenase complex E2 - dihydrolipoyl transacetylase (rxn01871), EC 2.3.1.12
   Acetyl-CoA + Dihydrolipoamide ⇌ CoA + S-Acetyldihydrolipoamide  (cytosol_0)
   Genes: RL_RS11615
   Note: PdhC detected in bacteroid proteome; insertions cause growth defects on minimal media according to Wheatley et al. 2017

8. pyruvate carboxylase (rxn00250), EC 6.4.1.1
   ATP + Pyruvate + H2CO3 → ADP + Phosphate + Oxaloacetate + H+  (cytosol_0)
   Genes: RL_RS23885
   Note: Protein detected in bacteroid proteome; insertions are detrimental to bacteroids according to Wheatley et al. 2020

9. phosphoenolpyruvate carboxykinase (rxn00247), EC 4.1.1.49
   ATP + Oxaloacetate → ADP + CO2 + Phosphoenolpyruvate  (cytosol_0)
   Genes: RL_RS00185
   Note: PckA detected in bacteroid proteome; insertions detrimental for bacteroids according to Wheatley et al. 2020

10. pyruvate kinase (rxn00148), EC 2.7.1.40
   ADP + Phosphoenolpyruvate + H+ → ATP + Pyruvate  (cytosol_0)
   Genes: RL_RS20955
   Note: PykA detected in bacteroid proteome; insertions cause growth defects on minimal media according to Wheatley et al. 2017; pyruvate kinase activity detected in R. leguminosarum MNF3841 according to McKay et al. 1988

11. 2-dehydro-3-deoxy-D-gluconate-6-phosphate D-glyceraldehyde-3-phosphate-lyase (rxn03884), EC 4.2.1.14
   2-Keto-3-deoxy-6-phosphogluconate ⇌ Pyruvate + Glyceraldehyde3-phosphate  (cytosol_0)
   Genes: RL_RS21465
   Note: Eda detected in bacteroid proteome

12. triose phosphate isomerase (rxn00747), EC 5.3.1.1
   Glyceraldehyde3-phosphate ⇌ Glycerone-phosphate  (cytosol_0)
   Genes: RL_RS12945 or RL_RS33970
   Note: TpiA and TpiA2 detected in bacteroid proteome; insertions in tpiA2 cause growth defects on minimal media according to Wheatley et al. 2017

13. fructose bisphosphate aldolase (rxn00786), EC 4.1.2.13
   D-fructose-1,6-bisphosphate ⇌ Glycerone-phosphate + Glyceraldehyde3-phosphate  (cytosol_0)
   Genes: RL_RS20705 or RL_RS33070
   Note: Both proteins detected in bacteroid proteome; RL_RS33070 11-fold up-regulated in transcriptome

14. glyceraldehyde 3-phosphate dehydrogenase (rxn00781), EC 1.2.1.12
   NAD + Phosphate + Glyceraldehyde3-phosphate ⇌ NADH + H+ + 1,3-Bisphospho-D-glycerate  (cytosol_0)
   Genes: RL_RS20675
   Note: Gap detected in bacteroid proteome; insertions cause growth defects on minimal media according to Wheatley et al. 2017

15. phosphoglycerate kinase (rxn01100), EC 2.7.2.3
   ATP + 3-Phosphoglycerate ⇌ ADP + 1,3-Bisphospho-D-glycerate  (cytosol_0)
   Genes: RL_RS20700
   Note: Pgk detected in bacteroid proteome

16. transketolase - erythrulose-4-phosphate xylulose-5-phosphate (rxn00785), EC 2.2.1.1
   D-fructose-6-phosphate + Glyceraldehyde3-phosphate ⇌ D-Xylulose5-phosphate + D-Erythrose4-phosphate  (cytosol_0)
   Genes: RL_RS20670
   Note: CbbT detected in bacteroid proteome; insertions cause growth defects on minimal media according to Wheatley et al. 2017

17. ribulose-5-phosphate epimerase (rxn01116), EC 5.1.3.1
   D-Ribulose5-phosphate ⇌ D-Xylulose5-phosphate  (cytosol_0)
   Genes: RL_RS13395
   Note: Rpe detected in bacteroid proteome; insertions cause growth defects on minimal media according to Wheatley et al. 2017

18. transketolase - ribose-5-phosphate xylulose-5-phosphate (rxn01200), EC 2.2.1.1
   Glyceraldehyde3-phosphate + Sedoheptulose7-phosphate ⇌ ribose-5-phosphate + D-Xylulose5-phosphate  (cytosol_0)
   Genes: RL_RS20670
   Note: CbbT detected in bacteroid proteome; insertions cause growth defects on minimal media according to Wheatley et al. 2017; RL_RS29670 also annotated with this function, but apparently not essential

19. ribose-5-phosphate isomerase (rxn00777), EC 5.3.1.6
   ribose-5-phosphate ⇌ D-Ribulose5-phosphate  (cytosol_0)
   Genes: RL_RS13935 or RL_RS33975
   Note: RpiA and RpiB2 detected in bacteroid proteome; insertions cause growth defects on minimal media according to Wheatley et al. 2017

20. transaldolase (rxn01333), EC 2.2.1.2
   Glyceraldehyde3-phosphate + Sedoheptulose7-phosphate ⇌ D-fructose-6-phosphate + D-Erythrose4-phosphate  (cytosol_0)
   Genes: RL_RS21670
   Note: TalB detected in bacteroid proteome; transaldolase activity detected in bacteroids according to McKay et al. 1989

21. Pyrophosphate:D-fructose-6-phosphate 1-phosphotransferase (rxn00551), EC 2.7.1.90
   PPi + D-fructose-6-phosphate ⇌ Phosphate + H+ + D-fructose-1,6-bisphosphate  (cytosol_0)
   Genes: RL_RS17105
   Note: Pfp identified in bacteroid proteome

22. glucose-6-phosphate isomerase - reaction 1 (rxn02380), EC 5.3.1.9
   beta-D-Glucose 6-phosphate ⇌ D-fructose-6-phosphate  (cytosol_0)
   Genes: RL_RS02635
   Note: Pgi detected in bacteroid proteome; Insertions cause growth defects on minimal media according to Wheatley et al. 2017

23. D-fructose 6-phosphotransferase (rxn00547), EC 2.7.1.1
   ATP + D-Fructose ⇌ ADP + H+ + D-fructose-6-phosphate  (cytosol_0)
   Genes: RL_RS02625 and RL_RS25550
   Note: Frk detected in bacteroid proteome; insertions in both genes detrtimental to bacteroids according to Wheatley et al. 2020

24. phosphopyruvate hydratase - enolase (rxn00459), EC 4.2.1.11
   2-Phospho-D-glycerate ⇌ H2O + Phosphoenolpyruvate  (cytosol_0)
   Genes: RL_RS11595
   Note: Eno detected in bacteroid proteome; insertions cause growth defects in minimal media according to Wheatley et al. 2017

25. NAD-dependent malate dehydrogenase (rxn00248), EC 1.1.1.37
   NAD + L-Malate ⇌ NADH + Oxaloacetate + H+  (cytosol_0)
   Genes: RL_RS22890
   Note: Mdh detected in bacteroid proteome; insertions cause growth defects on minimal media according to Wheatley et al. 2017

26. citrate synthase (rxn00256), EC 2.3.3.1
   H2O + Acetyl-CoA + Oxaloacetate → CoA + H+ + Citrate  (cytosol_0)
   Genes: RL_RS11570
   Note: GltA detected in bacteroid proteome, gene up-regulated in bacteroids; insertions cause growth defects on minimal media according to Wheatley et al. 2017

27. citrate hydroxymutase (rxn00973), EC 4.2.1.3
   Citrate ⇌ Isocitrate  (cytosol_0)
   Genes: RL_RS23365
   Note: AcnA detected in bacteroid proteome; gene essential for growth on minimal media according to Wheatley et al. 2017

28. isocitrate dehydrogenase- reaction 1 (rxn01387), EC 1.1.1.42
   NADP + Isocitrate ⇌ NADPH + H+ + Oxalosuccinate  (cytosol_0)
   Genes: RL_RS13585
   Note: Icd detected in bacteroid proteome; insertions cause growth defects on complete media according to Wheatley et al. 2020

29. isocitrate dehydrogenase- reaction 2 (rxn00199), EC 1.1.1.42
   H+ + Oxalosuccinate → CO2 + 2-Oxoglutarate  (cytosol_0)
   Genes: RL_RS13585
   Note: Icd detected in bacteroid proteome; insertions cause growth defects on complete medium according to Wheatley et al. 2020

30. NADP-dependent malic enzyme (tme) (rxn00161), EC 1.1.1.40
   NADP + L-Malate → NADPH + CO2 + Pyruvate  (cytosol_0)
   Genes: RL_RS02125
   Note: Tme detected in bacteroid proteome

31. succinate-CoA synthetase (rxn00285), EC 6.2.1.5
   ATP + CoA + Succinate ⇌ ADP + Phosphate + Succinyl-CoA  (cytosol_0)
   Genes: RL_RS22875 and RL_RS22885
   Note: SucD and SucC detected in proteome; insertions in both genes cause growth defects on minimal media according to Wheatley et al. 2017

32. succinate dehydrogenase (rxn00288), EC 1.3.5.1
   FAD + Succinate ⇌ Fumarate + FADH2  (cytosol_0)
   Genes: RL_RS22910 and RL_RS22920 and RL_RS22925 and RL_RS22915
   Note: SdhA and SdhB detected in bacteroid proteome; insertions in all genes cause growth defects on minimal media according to Wheatley et al. 2017

33. fumarate hydratase (rxn00799), EC 4.2.1.2
   L-Malate ⇌ H2O + Fumarate  (cytosol_0)
   Genes: RL_RS13950 or RL_RS13960
   Note: FumA and FumC detected in bacteroid proteome

34. glucose-1-phosphate phosphomutase (rxn00704), EC 5.4.2.2
   Glucose-1-phosphate ⇌ D-glucose-6-phosphate  (cytosol_0)
   Genes: RL_RS21240
   Note: Pgm detected in bacteroid proteome; insertions cause growth defects on minimal media according to Wheatley et al. 2017

35. glucose-6-phosphate 1-dehydrogenase (rxn00604), EC 1.1.1.49
   NADP + D-glucose-6-phosphate ⇌ NADPH + H+ + 6-phospho-D-glucono-1-5-lactone  (cytosol_0)
   Genes: RL_RS03945
   Note: Zwf1 detected in bacteroid proteome; insertions cause growth defects on minimal media according to Wheatley et al. 2017

36. phosphogluconolactonase (rxn01476), EC 3.1.1.31
   H2O + 6-phospho-D-glucono-1-5-lactone → H+ + 6-Phospho-D-gluconate  (cytosol_0)
   Genes: RL_RS03940
   Note: Pgl detected in bacteroid proteome; insertions cause growth defects on minimal media according to Wheatley et al. 2017

37. 6-Phospho-D-gluconate:NADP+ 2-oxidoreductase (decarboxylating) (rxn01115), EC 1.1.1.44
   NADP + 6-Phospho-D-gluconate → NADPH + CO2 + D-Ribulose5-phosphate  (cytosol_0)
   Genes: RL_RS14495 or RL_RS20625
   Note: Gnd and GntZ detected in bacteroid proteome

38. phosphogluconate dehydratase (rxn01477), EC 4.2.1.12
   6-Phospho-D-gluconate → H2O + 2-Keto-3-deoxy-6-phosphogluconate  (cytosol_0)
   Genes: RL_RS03935
   Note: Edd detected in bacteroid proteome; insertions cause growth defects on minimal media according to Wheatley et al. 2017

39. glucose-6-phosphate isomerase - reaction 2 (rxn01977), EC 5.1.3.15
   D-glucose-6-phosphate ⇌ beta-D-Glucose 6-phosphate  (cytosol_0)
   Genes: RL_RS02635
   Note: Pgi detected in bacteroid proteome; insertions cause growth defects on minimal media according to Wheatley et al. 2017

40. D-glucose 6-phosphotransferase (rxn00216), EC 2.7.1.1
   ATP + D-Glucose ⇌ ADP + H+ + D-glucose-6-phosphate  (cytosol_0)
   Genes: RL_RS00960
   Note: Glk detected in bacteroid proteome

41. phosphoglycerate mutase (rxn01106), EC 5.4.2.11
   2-Phospho-D-glycerate ⇌ 3-Phosphoglycerate  (cytosol_0)
   Genes: RL_RS00945
   Note: GpmA detected in bacteroid proteome; insertions cause growth defects on minimal media according to Wheatley et al. 2017

42. pyruvate dehydrogenase complex E3 - dihydrolipoamide dehydrogenase (rxn01241a), EC 1.8.1.4
   NAD + Dihydrolipoamide ⇌ NADH + H+ + Lipoamide  (cytosol_0)
   Genes: RL_RS11630
   Note: LpdA1 detected in bacteroid proteome; insertions cause growth defects on minimal media according to Wheatley et al. 2017

43. 2-oxoglutarate dehydrogenase E3 component (rxn01241b), EC 1.8.1.4
   NAD + Dihydrolipoamide ⇌ NADH + H+ + Lipoamide  (cytosol_0)
   Genes: RL_RS22840
   Note: LpdA2 detected in bacteroid proteome; insertions cause growth defects on minimal media according to Wheatley et al. 2017

44. sucrose hydrolase (rxn00022), EC 3.2.1.48
   H2O + Sucrose → D-Glucose + D-Fructose  (cytosol_0)
   Genes: RL_RS03920 or RL_RS35695
   Note: Both proteins detected in bacteroid proteome